Triacylglycerol Degradation TG(20:1(13Z)/20:0/22:0) (SMP0013856, PW014720)

Organism: Arabidopsis thaliana
Category: Metabolite Pathway / Metabolic

Description
In higher plants, the primary seed storage reserve is triacylglycerol rather than carbohydrates. Thus, triacylglycerol degradation is an important pathway from which plants obtain energy for growth. First, triacylglycerol lipase, an enzyme localized to the oil body (storage vacuole) membrane, catalyzes the conversion of a triglyceride into a 1,2-diglyceride. Second, the predicted enzyme diglyceride lipase (coloured orange in the image) is theorized to catalyze the conversion of a 1,2-diglyceride iinto a 2-acylglycerol. Third, a 2-acylglycerol is spontaneously converted into a 1-monoglyceride. Fourth, acylhydrolase catalyzes the conversion of a 1-monoglyceride into glycerol. Fifth, glycerol kinase catalyzes the conversion of glycerol into glycerol 3-phosphate. Sixth, glycerol-3-phosphate dehydrogenase (coloured dark green in the image), localized to the mitochondrial inner membrane, catalyzes the conversion of glycerol 3-phosphate into glycerone phosphate.

Steps
1. Water + TG(20:1(13Z)/20:0/22:0) => DG(20:1(13Z)/20:0/0:0) + Hydrogen Ion + Behenic acid; enzyme: triacylglycerol lipase (SDP1); EC 3.1.1.3
2. Water + DG(20:1(13Z)/20:0/0:0) => MG(0:0/20:0/0:0) + Hydrogen Ion + Paullinic acid; enzyme: diglyceride lipase (?); EC 3.1.1.34/3.1.1.79
3. MG(0:0/20:0/0:0) => MG(20:0/0:0/0:0); spontaneous
4. Water + MG(20:0/0:0/0:0) => Glycerol + Arachidic acid + Hydrogen Ion; enzyme: acylhydrolase (DSEL); EC 3.1.1.23
5. Glycerol + Adenosine triphosphate <=> Adenosine diphosphate + Hydrogen Ion + Glycerol 3-phosphate; enzyme: glycerol kinase (NHO1); EC 2.7.1.30
6. Transport: Glycerol 3-phosphate [Cytosol] => Glycerol 3-phosphate [Mitochondrial Inner Membrane]; transporter: glycerol 3-phosphate transporter (?)
7. Glycerol 3-phosphate + an electron-transfer quinone => Glycerone phosphate + electron-transfer quinol; enzyme: glycerol-3-phosphate dehydrogenase (SDP6); EC 1.1.5.3

Linked pathways
diacylglycerol and triacylglycerol biosynthesis via TG(20:1(13Z)/20:0/22:0)

Proteins
glycerol kinase (NHO1, Q9M8L4); acylhydrolase (DSEL, O49523); glycerol 3-phosphate transporter (?, Z0Z000); glycerol-3-phosphate dehydrogenase (SDP6, Q9SS48); diglyceride lipase (?, Z0Z000); triacylglycerol lipase (SDP1, Q9LZA6)

Metabolites
Adenosine diphosphate; Adenosine triphosphate; Arachidic acid; Behenic acid; DG(20:1(13Z)/20:0/0:0); Glycerol; Glycerol 3-phosphate; Glycerone phosphate; Hydrogen Ion; MG(0:0/20:0/0:0); MG(20:0/0:0/0:0); Paullinic acid; TG(20:1(13Z)/20:0/22:0); Water; an electron-transfer quinone; electron-transfer quinol

References
PMID 22303259, PMID 21477884, PMID 14756771, PMID 12586344, PMID 11130712, PMID 27862469, PMID 11130713